KBase model GCF_000250655.1: Reactions with no subsystem (part 2 of 2)
Organism: Paenibacillus mucilaginosus 3016
257 reactions and 284 genes.

reaction | equation | compartment | EC | gene rule | PMID
12-methyl-3-hydroxy-tetra-decanoyl-ACP hydro-lyase | 12-methyl-3-hydroxy-tetra-decanoyl-ACP → H2O + 12-methyl-trans-tetra-dec-2-enoyl-ACP | cytosol | 4.2.1.0 | - | -
12-methyl-trans-tetra-dec-2-enoyl-ACP:NAD+ oxidoreductase (A-specific) | NADH + H+ + 12-methyl-trans-tetra-dec-2-enoyl-ACP → NAD + 12-methyl-tetra-decanoyl-ACP | cytosol | 1.3.1.0 | PM3016_RS02575 | -
12-methyl-tetra-decanoyl-ACP:malonyl-[acyl-carrier-protein] C-acyltransferase (decarboxylating) | Malonyl-acyl-carrierprotein- + 12-methyl-tetra-decanoyl-ACP → CO2 + ACP + 14-methyl-3-oxo-hexa-decanoyl-ACP | cytosol | 2.3.1.0 | PM3016_RS25455 and PM3016_RS19260 and PM3016_RS29875 and PM3016_RS25475 and PM3016_RS22395 | -
14-methyl-3-oxo-hexa-decanoyl-ACP:NADP+ oxidoreductase | NADPH + H+ + 14-methyl-3-oxo-hexa-decanoyl-ACP ⇌ NADP + 14-methyl-3-hydroxy-hexa-decanoyl-ACP | cytosol | 1.1.1.0 | PM3016_RS20620 and PM3016_RS10195 and PM3016_RS28665 and PM3016_RS08555 and PM3016_RS06650 and PM3016_RS16735 and PM3016_RS00665 and PM3016_RS07325 and PM3016_RS13105 and PM3016_RS16460 and PM3016_RS05625 and PM3016_RS19005 and PM3016_RS05835 and PM3016_RS36280 and PM3016_RS34360 and PM3016_RS08595 and PM3016_RS19270 and PM3016_RS16575 and PM3016_RS07305 and PM3016_RS25465 and PM3016_RS24935 and PM3016_RS23030 and PM3016_RS13365 and PM3016_RS31450 and PM3016_RS18080 and PM3016_RS20045 | -
14-methyl-3-hydroxy-hexa-decanoyl-ACP hydro-lyase | 14-methyl-3-hydroxy-hexa-decanoyl-ACP → H2O + 14-methyl-trans-hexa-dec-2-enoyl-ACP | cytosol | 4.2.1.0 | - | -
14-methyl-trans-hexa-dec-2-enoyl-ACP:NAD+ oxidoreductase (A-specific) | NADH + H+ + 14-methyl-trans-hexa-dec-2-enoyl-ACP → NAD + 14-methyl-hexa-decanoyl-ACP | cytosol | 1.3.1.0 | PM3016_RS02575 | -
DNA replication | → DNA replication | cytosol | - | PM3016_RS27365 and PM3016_RS14770 and PM3016_RS25325 and PM3016_RS00790 and PM3016_RS25690 and PM3016_RS00010 and PM3016_RS34965 and PM3016_RS23080 and PM3016_RS35100 and PM3016_RS05915 and PM3016_RS35640 and PM3016_RS15000 and PM3016_RS35170 and PM3016_RS00035 and PM3016_RS15345 and PM3016_RS36580 and PM3016_RS27135 and PM3016_RS00030 and PM3016_RS00795 and PM3016_RS08135 and PM3016_RS00005 and PM3016_RS14885 and PM3016_RS15340 and PM3016_RS14765 and PM3016_RS32795 and PM3016_RS09715 | -
aminopeptidase | H2O + gly-asp-L ⇌ Glycine + L-Aspartate | cytosol | 3.4.13.18 | (PM3016_RS34530 and PM3016_RS18465 and PM3016_RS15430 and PM3016_RS00115) or (PM3016_RS14380 and PM3016_RS23325) | -
Gly-Phe aminopeptidase | H2O + Gly-Phe ⇌ Glycine + L-Phenylalanine | cytosol | 3.4.11.2 | (PM3016_RS34530 and PM3016_RS18465 and PM3016_RS15430 and PM3016_RS00115) or (PM3016_RS14380 and PM3016_RS23325) | -
aminopeptidase | H2O + L-alanylglycine ⇌ Glycine + L-Alanine | cytosol | 3.4.13.18 | (PM3016_RS34530 and PM3016_RS15430 and PM3016_RS18465 and PM3016_RS00115) or (PM3016_RS14380 and PM3016_RS23325) | -
Gly-Try aminopeptidase | H2O + Gly-Tyr ⇌ Glycine + L-Tyrosine | cytosol | 3.4.11.2 | (PM3016_RS34530 and PM3016_RS18465 and PM3016_RS15430 and PM3016_RS00115) or (PM3016_RS14380 and PM3016_RS23325) | -
aminopeptidase | H2O + Gly-Gln ⇌ Glycine + L-Glutamine | cytosol | 3.4.13.18 | (PM3016_RS34530 and PM3016_RS18465 and PM3016_RS15430 and PM3016_RS00115) or (PM3016_RS14380 and PM3016_RS23325) | -
Gly-Cys aminopeptidase | H2O + Gly-Cys ⇌ Glycine + L-Cysteine | cytosol | 3.4.11.2 | (PM3016_RS34530 and PM3016_RS18465 and PM3016_RS15430 and PM3016_RS00115) or (PM3016_RS14380 and PM3016_RS23325) | -
methionyl aminopeptidase | H2O + gly-glu-L ⇌ L-Glutamate + Glycine | cytosol | - | (PM3016_RS34530 and PM3016_RS18465 and PM3016_RS15430 and PM3016_RS00115) or (PM3016_RS14380 and PM3016_RS23325) | -
10-Formyltetrahydrofolate:L-glutamate ligase (ADP-forming) | ATP + L-Glutamate + 10-Formyltetrahydrofolate → ADP + Phosphate + H+ + 10-Formyl-THF-L-glutamate | cytosol | 6.3.2.12, 6.3.2.17 | PM3016_RS29565 | -
methionyl aminopeptidase | H2O + ala-L-glu-L ⇌ L-Glutamate + L-Alanine | cytosol | - | (PM3016_RS34530 and PM3016_RS15430 and PM3016_RS18465 and PM3016_RS00115) or (PM3016_RS14380 and PM3016_RS23325) | -
4-Hydroxy-L-glutamate:2-oxoglutarate aminotransferase | 2-Oxoglutarate + 4-Hydroxy-L-glutamate ⇌ L-Glutamate + 4-Hydroxy-2-oxoglutarate | cytosol | 2.6.1.23 | PM3016_RS03895 and PM3016_RS31455 and PM3016_RS21870 and PM3016_RS31315 and PM3016_RS30175 and PM3016_RS21180 and PM3016_RS19660 and PM3016_RS20990 and PM3016_RS31395 | -
gamma-glutamyltranspeptidase family protein | L-Glutamate + H+ + L-3-Cyanoalanine → H2O + CO2 + gamma-Glutamyl-3-aminopropiononitrile | cytosol | 2.3.2.2 | PM3016_RS17135 | -
methionyl aminopeptidase | H2O + ala-L-Thr-L ⇌ L-Alanine + L-Threonine | cytosol | - | (PM3016_RS34530 and PM3016_RS15430 and PM3016_RS18465 and PM3016_RS00115) or (PM3016_RS14380 and PM3016_RS23325) | -
aminopeptidase | H2O + Ala-Gln ⇌ L-Alanine + L-Glutamine | cytosol | 3.4.13.18 | (PM3016_RS34530 and PM3016_RS15430 and PM3016_RS18465 and PM3016_RS00115) or (PM3016_RS14380 and PM3016_RS23325) | -
aminopeptidase | H2O + ala-L-asp-L ⇌ L-Alanine + L-Aspartate | cytosol | 3.4.13.18 | (PM3016_RS34530 and PM3016_RS18465 and PM3016_RS15430 and PM3016_RS00115) or (PM3016_RS14380 and PM3016_RS23325) | -
aminopeptidase | H2O + Ala-His ⇌ L-Alanine + L-Histidine | cytosol | 3.4.13.18 | (PM3016_RS34530 and PM3016_RS15430 and PM3016_RS18465 and PM3016_RS00115) or (PM3016_RS14380 and PM3016_RS23325) | -
methionyl aminopeptidase | H2O + H+ + met-L-ala-L ⇌ L-Alanine + L-Methionine | cytosol | - | (PM3016_RS34530 and PM3016_RS15430 and PM3016_RS18465 and PM3016_RS00115) or (PM3016_RS14380 and PM3016_RS23325) | -
aminopeptidase | H2O + Gly-Met ⇌ Glycine + L-Methionine | cytosol | 3.4.13.18 | (PM3016_RS34530 and PM3016_RS18465 and PM3016_RS15430 and PM3016_RS00115) or (PM3016_RS14380 and PM3016_RS23325) | -
Gly-Leu aminopeptidase | H2O + Gly-Leu ⇌ Glycine + L-Leucine | cytosol | 3.4.11.2 | (PM3016_RS34530 and PM3016_RS15430 and PM3016_RS18465 and PM3016_RS00115) or (PM3016_RS14380 and PM3016_RS23325) | -
methionyl aminopeptidase | H2O + gly-asn-L ⇌ Glycine + L-Asparagine | cytosol | - | (PM3016_RS34530 and PM3016_RS18465 and PM3016_RS15430 and PM3016_RS00115) or (PM3016_RS14380 and PM3016_RS23325) | -
anteisopentadecanoyl-UDP-glucosyltransferase (monoglucosyl) | UDP-glucose + 1,2-Dianteisopentadecanoyl-sn-glycerol ⇌ UDP + Monoglucosyl-1,2 dianteisopentadecanoylglycerol | cytosol | - | PM3016_RS01680 and PM3016_RS03410 | -
anteisopentadecanoyl-UDP-glucosyltransferase (diglucosyl) | UDP-glucose + Monoglucosyl-1,2 dianteisopentadecanoylglycerol ⇌ UDP + Diglucosyl-1,2 dianteisopentadecanoylglycerol | cytosol | - | PM3016_RS01680 and PM3016_RS03410 | -
Methyltransferase | S-Adenosyl-L-methionine + Tetrahydropteroyltri-L-glutamate → S-Adenosyl-homocysteine + H+ + 5-Methyltetrahydropteroyltri-L-glutamate | cytosol | 2.1.1.- | PM3016_RS20940 and PM3016_RS18610 | -
anteisoheptadecanoyl-UDP-glucosyltransferase (monoglucosyl) | UDP-glucose + 1,2-Dianteisoheptadecanoyl-sn-glycerol ⇌ UDP + Monoglucosyl-1,2 dianteisoheptadecanoylglycerol | cytosol | - | PM3016_RS01680 and PM3016_RS03410 | -
anteisoheptadecanoyl-UDP-glucosyltransferase (diglucosyl) | UDP-glucose + Monoglucosyl-1,2 dianteisoheptadecanoylglycerol ⇌ UDP + Diglucosyl-1,2 dianteisoheptadecanoylglycerol | cytosol | - | PM3016_RS01680 and PM3016_RS03410 | -
anteisoheptadecanoyl-lipoteichoic acid synthesis (n=24), linked, unsubstituted | 24 CDPglycerol + Diglucosyl-1,2 dianteisoheptadecanoylglycerol → 24 CMP + 24 H+ + Anteisoheptadecanoyllipoteichoic acid (n=24), linked, unsubstituted | cytosol | 2.7.8.12 | - | -
anteisoheptadecanoyl-lipoteichoic acid synthesis (n=24), linked, N-acetylglucosamine substituted | 24 UDP-N-acetylglucosamine + Anteisoheptadecanoyllipoteichoic acid (n=24), linked, unsubstituted ⇌ 24 UDP + Anteisoheptadecanoyllipoteichoic acid (n=24), linked, N-acetyl-D-glucosamine | cytosol | 2.7.8.- | PM3016_RS00400 and PM3016_RS14100 | -
anteisoheptadecanoyl-lipoteichoic acid synthesis (n=24), unlinked, D-alanine substituted | 24 ATP + 24 D-Alanine + Anteisoheptadecanoyllipoteichoic acid (n=24), linked, unsubstituted → 24 PPi + 24 AMP + 48 H+ + Anteisoheptadecanoyllipoteichoic acid (n=24), linked, D-alanine substituted | cytosol | - | - | -
anteisoheptadecanoyl-lipoteichoic acid synthesis (n=24), linked, glucose substituted | 24 UDP-glucose + Anteisoheptadecanoyllipoteichoic acid (n=24), linked, unsubstituted → 24 UDP + Anteisoheptadecanoyllipoteichoic acid (n=24), linked, glucose substituted | cytosol | 2.4.1.52 | - | -
NAD kinase (dTTP) | NAD + TTP ⇌ NADP + H+ + dTDP | cytosol | 2.7.1.23 | PM3016_RS05355 | -
palmitoyl-lipoteichoic acid synthesis (n=24), linked, N-acetylglucosamine substituted | 24 UDP-N-acetylglucosamine + Palmitoyllipoteichoic acid (n=24), linked, unsubstituted ⇌ 24 UDP + Palmitoyllipoteichoic acid (n=24), linked, N-acetyl-D-glucosamine | cytosol | 2.7.8.- | PM3016_RS00400 and PM3016_RS14100 | -
methionyl aminopeptidase | H2O + gly-pro-L → Glycine + L-Proline | cytosol | - | (PM3016_RS34530 and PM3016_RS15430 and PM3016_RS18465 and PM3016_RS00115) or (PM3016_RS14380 and PM3016_RS23325) | -
(S)-2-methylbutanoyl-CoA:oxygen 2,3-oxidoreductase | O2 + 2 2-Methylbutyryl-CoA → 2 H2O + 2 Tiglyl-CoA | cytosol | 1.3.99.2 | PM3016_RS18620 or (PM3016_RS28485 and PM3016_RS21475 and PM3016_RS27770) | -
FACOAL150(anteiso) | ATP + CoA + fa4 → PPi + AMP + fa4coa | cytosol | 6.2.1.3 | PM3016_RS22000 and PM3016_RS22260 and PM3016_RS21995 and PM3016_RS19780 and PM3016_RS21000 and PM3016_RS22510 and PM3016_RS19315 and PM3016_RS22255 and PM3016_RS03490 and PM3016_RS27765 and PM3016_RS28980 and PM3016_RS19345 and PM3016_RS21010 and PM3016_RS13150 and PM3016_RS16155 and PM3016_RS02375 and PM3016_RS19760 and PM3016_RS22485 | -
pyruvate ferredoxin oxidoreductase | CO2 + Acetyl-CoA + H+ + Reducedferredoxin ⇌ CoA + Pyruvate + Oxidizedferredoxin | cytosol | 1.2.7.1 | PM3016_RS17160 or PM3016_RS17165 or PM3016_RS17165 or PM3016_RS17160 | -
2-Acetolactate pyruvate-lyase (carboxylating) | TPP + ALCTT ⇌ Pyruvate + 2-Hydroxyethyl-ThPP | cytosol | 2.2.1.6 | PM3016_RS05290 and PM3016_RS03460 and PM3016_RS03465 and PM3016_RS05285 | -
(S)-2-Aceto-2-hydroxybutanoate pyruvate-lyase (carboxylating) | 2-Oxobutyrate + 2-Hydroxyethyl-ThPP ⇌ TPP + 2-Aceto-2-hydroxybutanoate | cytosol | 2.2.1.6 | PM3016_RS05290 and PM3016_RS03460 and PM3016_RS03465 and PM3016_RS05285 | -
anteisopentadecanoyl-lipoteichoic acid synthesis (n=24), linked, N-acetylglucosamine substituted | 24 UDP-N-acetylglucosamine + Anteisopentadecanoyllipoteichoic acid (n=24), linked, unsubstituted ⇌ 24 UDP + Anteisopentadecanoyllipoteichoic acid (n=24), linked, N-acetyl-D-glucosamine | cytosol | 2.7.8.- | PM3016_RS00400 and PM3016_RS14100 | -
NCAIR synthetase and NCAIR mutase | ATP + H2CO3 + AIR → ADP + Phosphate + H+ + 5'-Phosphoribosyl-4-carboxy-5-aminoimidazole | cytosol | - | PM3016_RS33690 | -
FMN-dependent monooxygenase (hexanesulfonate) | O2 + FMNH2 + hexanesulfonate → H2O + FMN + H+ + Sulfite + hexanal | cytosol | - | PM3016_RS21510 and PM3016_RS16350 | -
14-methyl-trans-pentadec-2-enoyl-ACP:NAD+ oxidoreductase (A-specific) | NADH + H+ + 14-methyl-trans-pentadec-2-enoyl-ACP → NAD + 14-methyl-pentadecanoyl-ACP | cytosol | 1.3.1.0 | PM3016_RS02575 | -
4-amino-5-hydroxymethyl-2-methylpyrimidine synthetase | H2O + AIR ⇌ 0.5 O2 + Phosphate + H+ + Glycolaldehyde + Toxopyrimidine | cytosol | - | PM3016_RS02165 | -
Acetyl-CoA:carbon-dioxide ligase (ADP-forming) | Acetyl-CoA + Carboxybiotin-carboxyl-carrier protein → Malonyl-CoA + Holo-[carboxylase] | cytosol | 6.4.1.2 | PM3016_RS08150 and PM3016_RS08155 | -
10-methyl-trans-undec-2-enoyl-ACP:NAD+ oxidoreductase (A-specific) | NADH + H+ + 10-methyl-trans-undec-2-enoyl-ACP → NAD + 10-methyl-undecanoyl-ACP | cytosol | 1.3.1.0 | PM3016_RS02575 | -
10-methyl-undecanoyl-ACP:malonyl-[acyl-carrier-protein] C-acyltransferase (decarboxylating) | Malonyl-acyl-carrierprotein- + 10-methyl-undecanoyl-ACP → CO2 + ACP + 12-methyl-3-oxo-tridecanoyl-ACP | cytosol | 2.3.1.0 | PM3016_RS25455 and PM3016_RS19260 and PM3016_RS29875 and PM3016_RS25475 and PM3016_RS22395 | -
12-methyl-3-oxo-tridecanoyl-ACP:NADP+ oxidoreductase | NADPH + H+ + 12-methyl-3-oxo-tridecanoyl-ACP ⇌ NADP + 12-methyl-3-hydroxy-tridecanoyl-ACP | cytosol | 1.1.1.0 | PM3016_RS10195 and PM3016_RS20620 and PM3016_RS28665 and PM3016_RS08555 and PM3016_RS06650 and PM3016_RS16735 and PM3016_RS00665 and PM3016_RS07325 and PM3016_RS16460 and PM3016_RS13105 and PM3016_RS05625 and PM3016_RS19005 and PM3016_RS05835 and PM3016_RS36280 and PM3016_RS34360 and PM3016_RS08595 and PM3016_RS16575 and PM3016_RS19270 and PM3016_RS07305 and PM3016_RS25465 and PM3016_RS24935 and PM3016_RS13365 and PM3016_RS23030 and PM3016_RS31450 and PM3016_RS18080 and PM3016_RS20045 | -
6-methyl-trans-hept-2-enoyl-ACP:NAD+ oxidoreductase (A-specific) | NADH + H+ + 6-methyl-trans-hept-2-enoyl-ACP → NAD + 6-methyl-heptanoyl-ACP | cytosol | 1.3.1.0 | PM3016_RS02575 | -
6-methyl-heptanoyl-ACP:malonyl-[acyl-carrier-protein] C-acyltransferase (decarboxylating) | Malonyl-acyl-carrierprotein- + 6-methyl-heptanoyl-ACP → CO2 + ACP + 8-methyl-3-oxo-nonanoyl-ACP | cytosol | 2.3.1.0 | PM3016_RS25455 and PM3016_RS19260 and PM3016_RS29875 and PM3016_RS25475 and PM3016_RS22395 | -
8-methyl-3-oxo-nonanoyl-ACP:NADP+ oxidoreductase | NADPH + H+ + 8-methyl-3-oxo-nonanoyl-ACP ⇌ NADP + 8-methyl-3-hydroxy-nonanoyl-ACP | cytosol | 1.1.1.0 | PM3016_RS10195 and PM3016_RS28665 and PM3016_RS08555 and PM3016_RS06650 and PM3016_RS16735 and PM3016_RS00665 and PM3016_RS07325 and PM3016_RS13105 and PM3016_RS16460 and PM3016_RS05625 and PM3016_RS19005 and PM3016_RS05835 and PM3016_RS18080 and PM3016_RS36280 and PM3016_RS34360 and PM3016_RS08595 and PM3016_RS19270 and PM3016_RS16575 and PM3016_RS07305 and PM3016_RS25465 and PM3016_RS24935 and PM3016_RS23030 and PM3016_RS13365 and PM3016_RS31450 and PM3016_RS20620 and PM3016_RS20045 | -
guanylate kinase (GMP:dATP) | H+ + dATP + GMP ⇌ GDP + dADP | cytosol | - | PM3016_RS02250 and PM3016_RS25705 | -
Isomaltose 6-alpha-D-glucanohydrolase | H2O + Brachiose → 2 D-Glucose | cytosol | 3.2.1.10 | PM3016_RS12140 | -
D-glucose aldose-ketose-isomerase | D-Glucose ⇌ D-Fructose | cytosol | 5.3.1.5 | PM3016_RS32640 | -
ATP:D-fructose 6-phosphotransferase | ATP + D-Fructose ⇌ ADP + H+ + D-fructose-6-phosphate | cytosol | 2.7.1.1, 2.7.1.4 | PM3016_RS09005 | -
D-mannose-6-phosphate aldose-ketose-isomerase | D-mannose-6-phosphate ⇌ D-fructose-6-phosphate | cytosol | 5.3.1.8 | PM3016_RS12065 and PM3016_RS30005 and PM3016_RS03375 | -
D-glucose-6-phosphate aldose-ketose-isomerase | D-glucose-6-phosphate ⇌ D-fructose-6-phosphate | cytosol | 5.3.1.9 | PM3016_RS03110 | -
beta-glucosidase (methyl-alpha-D-glucoside) | H2O + alpha-Methyl-D-glucoside ⇌ D-Glucose + Methanol | cytosol | 3.2.1.21 | PM3016_RS08680 and PM3016_RS17625 and PM3016_RS10685 and PM3016_RS06380 and PM3016_RS24015 and PM3016_RS08665 and PM3016_RS13905 | -
beta-glucosidase | H2O + beta-Methylglucoside ⇌ D-Glucose + Methanol | cytosol | 3.2.1.21 | PM3016_RS08680 and PM3016_RS17625 and PM3016_RS24015 and PM3016_RS10685 and PM3016_RS06380 and PM3016_RS08665 and PM3016_RS13905 | -
RNA transcription | → RNA transcription | cytosol | - | PM3016_RS36515 and PM3016_RS25450 and PM3016_RS15205 and PM3016_RS36675 and PM3016_RS34505 and PM3016_RS25060 and PM3016_RS34670 and PM3016_RS34675 and PM3016_RS36520 and PM3016_RS25410 and PM3016_RS27130 | -
isotetradecanoyl-UDP-glucosyltransferase (monoglucosyl) | UDP-glucose + 1,2-Diisotetradecanoyl-sn-glycerol ⇌ UDP + Monoglucosyl-1,2 diisotetradecanoylglycerol | cytosol | - | PM3016_RS01680 and PM3016_RS03410 | -
isotetradecanoyl-UDP-glucosyltransferase (diglucosyl) | UDP-glucose + Monoglucosyl-1,2 diisotetradecanoylglycerol ⇌ UDP + Diglucosyl-1,2 diisotetradecanoylglycerol | cytosol | - | PM3016_RS01680 and PM3016_RS03410 | -
alpha-N-arabinofuranosidase | 2 H2O + Arabinan → 3 L-Arabinose | cytosol | 3.2.1.55 | PM3016_RS29240 or (PM3016_RS23130 and PM3016_RS28345) | -
Ferrocytochrome-c:oxygen oxidoreductase | O2 + 4 H+ + 4 Cytochrome c2+ ⇌ 2 H2O + 4 Cytochrome c3+ | cytosol | 1.7.2.1, 1.9.3.1 | PM3016_RS02265 or PM3016_RS02280 or PM3016_RS02270 or PM3016_RS02275 | -
aldehyde dehydrogenase (aminoacetaldehyde, NAD) | H2O + NAD + Aminoacetaldehyde → NADH + Glycine + 2 H+ | cytosol | - | PM3016_RS28820 and PM3016_RS06685 and PM3016_RS19105 and PM3016_RS34190 and PM3016_RS11185 and PM3016_RS14160 | -
aminopeptidase | H2O + Ala-Leu → L-Alanine + L-Leucine | cytosol | 3.4.13.18 | (PM3016_RS34530 and PM3016_RS18465 and PM3016_RS15430 and PM3016_RS00115) or (PM3016_RS14380 and PM3016_RS23325) | -
FACOAL170(anteiso) | ATP + CoA + fa12 → PPi + AMP + fa12coa | cytosol | 6.2.1.3 | PM3016_RS22000 and PM3016_RS22260 and PM3016_RS21995 and PM3016_RS19780 and PM3016_RS21000 and PM3016_RS22510 and PM3016_RS19315 and PM3016_RS22255 and PM3016_RS03490 and PM3016_RS27765 and PM3016_RS21010 and PM3016_RS28980 and PM3016_RS19345 and PM3016_RS13150 and PM3016_RS16155 and PM3016_RS02375 and PM3016_RS19760 and PM3016_RS22485 | -
2-octaprenyl-6-methoxyphenol hydroxylase | O2 + 2-Octaprenyl-6-methoxyphenol → H2O + 2-Octaprenyl-6-methoxy-1,4-benzoquinone | cytosol | - | PM3016_RS32070 | -
Protein biosynthesis | → Protein biosynthesis | cytosol | - | PM3016_RS34625 and PM3016_RS02215 and PM3016_RS04700 and PM3016_RS34580 and PM3016_RS34500 and PM3016_RS34605 and PM3016_RS34585 and PM3016_RS27425 and PM3016_RS34685 and PM3016_RS05440 and PM3016_RS34595 and PM3016_RS34555 and PM3016_RS34570 and PM3016_RS25020 and PM3016_RS34550 and PM3016_RS04705 and PM3016_RS25815 and PM3016_RS34560 and PM3016_RS27360 and PM3016_RS34660 and PM3016_RS34485 and PM3016_RS31470 and PM3016_RS34635 and PM3016_RS34655 and PM3016_RS25390 and PM3016_RS34600 and PM3016_RS34565 and PM3016_RS29260 and PM3016_RS30260 and PM3016_RS25635 and PM3016_RS34630 and PM3016_RS34695 and PM3016_RS29570 and PM3016_RS26345 and PM3016_RS34610 and PM3016_RS25115 and PM3016_RS25875 and PM3016_RS34615 and PM3016_RS27215 and PM3016_RS35185 and PM3016_RS34640 and PM3016_RS34620 and PM3016_RS25425 and PM3016_RS25880 and PM3016_RS36575 and PM3016_RS34590 and PM3016_RS34545 and PM3016_RS34910 and PM3016_RS14005 and PM3016_RS31210 and PM3016_RS25680 and PM3016_RS29175 and PM3016_RS36585 and PM3016_RS09960 and PM3016_RS31475 and PM3016_RS00080 and PM3016_RS36550 and PM3016_RS03440 and PM3016_RS29475 and PM3016_RS34515 and PM3016_RS34265 and PM3016_RS34490 and PM3016_RS29485 and PM3016_RS04695 and PM3016_RS34690 and PM3016_RS14310 and PM3016_RS34510 and PM3016_RS03435 and PM3016_RS34575 and PM3016_RS34815 and PM3016_RS29255 and PM3016_RS32985 | -
stearoyl-UDP-glucosyltransferase (monoglucosyl) | UDP-glucose + 1,2-Diacyl-sn-glycerol dioctadecanoyl ⇌ UDP + Monoglucosyl-1,2 distearoylglycerol | cytosol | - | PM3016_RS01680 and PM3016_RS03410 | -
stearoyl-UDP-glucosyltransferase (diglucosyl) | UDP-glucose + Monoglucosyl-1,2 distearoylglycerol ⇌ UDP + Diglucosyl-1,2 distearoylglycerol | cytosol | - | PM3016_RS01680 and PM3016_RS03410 | -
stearoyl-lipoteichoic acid synthesis (n=24), linked, unsubstituted | 24 CDPglycerol + Diglucosyl-1,2 distearoylglycerol → 24 CMP + 24 H+ + Stearoyllipoteichoic acid (n=24), linked, unsubstituted | cytosol | 2.7.8.12 | - | -
stearoyl-lipoteichoic acid synthesis (n=24), linked, N-acetylglucosamine substituted | 24 UDP-N-acetylglucosamine + Stearoyllipoteichoic acid (n=24), linked, unsubstituted ⇌ 24 UDP + Stearoyllipoteichoic acid (n=24), linked, N-acetyl-D-glucosamine | cytosol | 2.7.8.- | PM3016_RS00400 and PM3016_RS14100 | -
stearoyl-lipoteichoic acid synthesis (n=24), linked, glucose substituted | 24 UDP-glucose + Stearoyllipoteichoic acid (n=24), linked, unsubstituted → 24 UDP + Stearoyllipoteichoic acid (n=24), linked, glucose substituted | cytosol | 2.4.1.52 | - | -
stearoyl-lipoteichoic acid synthesis (n=24), unlinked, D-alanine substituted | 24 ATP + 24 D-Alanine + Stearoyllipoteichoic acid (n=24), linked, unsubstituted → 24 PPi + 24 AMP + 48 H+ + Stearoyllipoteichoic acid (n=24), linked, D-alanine substituted | cytosol | - | - | -
FMNH2-dependent monooxygenase (butanesulfonate) | O2 + FMNH2 + butanesulfonate → H2O + FMN + H+ + Sulfite + Butanal | cytosol | 1.14.14.5 | PM3016_RS21510 and PM3016_RS16350 | -
acyl-CoA dehydrogenase (decanoyl-CoA) | NADH + H+ + (2E)-Decenoyl-CoA → NAD + Decanoyl-CoA | cytosol | - | PM3016_RS18620 | -
Maltodextrin glucosidase (dextrin) | 5 H2O + Dextrin → 6 D-Glucose | cytosol | - | PM3016_RS12140 | -
isoheptadecanoyl-UDP-glucosyltransferase (monoglucosyl) | UDP-glucose + 1,2-Diisoheptadecanoyl-sn-glycerol ⇌ UDP + Monoglucosyl-1,2 diisoheptadecanoylglycerol | cytosol | - | PM3016_RS01680 and PM3016_RS03410 | -
isoheptadecanoyl-UDP-glucosyltransferase (diglucosyl) | UDP-glucose + Monoglucosyl-1,2 diisoheptadecanoylglycerol ⇌ UDP + Diglucosyl-1,2 diisoheptadecanoylglycerol | cytosol | - | PM3016_RS01680 and PM3016_RS03410 | -
isoheptadecanoyl-lipoteichoic acid synthesis (n=24), linked, unsubstituted | 24 CDPglycerol + Diglucosyl-1,2 diisoheptadecanoylglycerol → 24 CMP + 24 H+ + Isoheptadecanoyllipoteichoic acid (n=24), linked, unsubstituted | cytosol | 2.7.8.12 | - | -
isoheptadecanoyl-lipoteichoic acid synthesis (n=24), linked, N-acetylglucosamine substituted | 24 UDP-N-acetylglucosamine + Isoheptadecanoyllipoteichoic acid (n=24), linked, unsubstituted ⇌ 24 UDP + Isoheptadecanoyllipoteichoic acid (n=24), linked, N-acetyl-D-glucosamine | cytosol | 2.7.8.- | PM3016_RS00400 and PM3016_RS14100 | -
isoheptadecanoyl-lipoteichoic acid synthesis (n=24), linked, glucose substituted | 24 UDP-glucose + Isoheptadecanoyllipoteichoic acid (n=24), linked, unsubstituted → 24 UDP + Isoheptadecanoyllipoteichoic acid (n=24), linked, glucose substituted | cytosol | 2.4.1.52 | - | -
isoheptadecanoyl-lipoteichoic acid synthesis (n=24), unlinked, D-alanine substituted | 24 ATP + 24 D-Alanine + Isoheptadecanoyllipoteichoic acid (n=24), linked, unsubstituted → 24 PPi + 24 AMP + 48 H+ + Isoheptadecanoyllipoteichoic acid (n=24), linked, D-alanine substituted | cytosol | - | - | -
2-Acetolactate methylmutase | ALCTT ⇌ 2-Oxo-3-hydroxyisovalerate | cytosol | 5.4.99.3 | PM3016_RS03470 | -
3-Oxooctodecanoyl-ACP:malonyl-[acyl-carrier-protein] C-acyltransferase (decarboxylating) | hexadecanoyl-acp + Malonyl-acyl-carrierprotein- → CO2 + ACP + 3-Oxooctodecanoyl-ACP | cytosol | 2.3.1.0 | PM3016_RS25455 and PM3016_RS19260 and PM3016_RS29875 and PM3016_RS25475 and PM3016_RS22395 | -
3-Hydroxyoctodecanoyl-ACP:NADP+ oxidoreductase | NADPH + H+ + 3-Oxooctodecanoyl-ACP ⇌ NADP + 3-Hydroxyoctodecanoyl-ACP | cytosol | 1.1.1.0 | PM3016_RS10195 and PM3016_RS20620 and PM3016_RS28665 and PM3016_RS08555 and PM3016_RS06650 and PM3016_RS16735 and PM3016_RS00665 and PM3016_RS07325 and PM3016_RS20045 and PM3016_RS16460 and PM3016_RS13105 and PM3016_RS05625 and PM3016_RS19005 and PM3016_RS05835 and PM3016_RS36280 and PM3016_RS34360 and PM3016_RS16575 and PM3016_RS08595 and PM3016_RS19270 and PM3016_RS07305 and PM3016_RS25465 and PM3016_RS24935 and PM3016_RS13365 and PM3016_RS23030 and PM3016_RS18080 and PM3016_RS31450 | -
isopentadecanoyl-lipoteichoic acid synthesis (n=24), linked, N-acetylglucosamine substituted | 24 UDP-N-acetylglucosamine + Isopentadecanoyllipoteichoic acid (n=24), linked, unsubstituted ⇌ 24 UDP + Isopentadecanoyllipoteichoic acid (n=24), linked, N-acetyl-D-glucosamine | cytosol | 2.7.8.- | PM3016_RS00400 and PM3016_RS14100 | -
rxn04132 | H2O + 5-Hydroxyisourate → CO2 + H+ + (R)-Allantoin | cytosol | - | - | -
ATP:5-dehydro-2-deoxy-D-gluconate 6-phosphotransferase | ATP + DKH ⇌ ADP + H+ + DKHP | cytosol | - | PM3016_RS11210 and PM3016_RS11215 | -
FACOAL140(ISO) | ATP + CoA + fa1 → PPi + AMP + fa1coa | cytosol | 6.2.1.3 | PM3016_RS22000 and PM3016_RS22260 and PM3016_RS19780 and PM3016_RS21995 and PM3016_RS21000 and PM3016_RS22510 and PM3016_RS19315 and PM3016_RS22255 and PM3016_RS03490 and PM3016_RS27765 and PM3016_RS19345 and PM3016_RS28980 and PM3016_RS21010 and PM3016_RS13150 and PM3016_RS16155 and PM3016_RS02375 and PM3016_RS19760 and PM3016_RS22485 | -
4-methyl-trans-pent-2-enoyl-ACP:NAD+ oxidoreductase (A-specific) | NADH + H+ + 4-methyl-trans-pent-2-enoyl-ACP → NAD + 4-methyl-pentanoyl-ACP | cytosol | 1.3.1.0 | PM3016_RS02575 | -
4-methyl-pentanoyl-ACP:malonyl-[acyl-carrier-protein] C-acyltransferase (decarboxylating) | Malonyl-acyl-carrierprotein- + 4-methyl-pentanoyl-ACP → CO2 + ACP + 6-methyl-3-oxo-heptanoyl-ACP | cytosol | 2.3.1.0 | PM3016_RS25455 and PM3016_RS19260 and PM3016_RS29875 and PM3016_RS25475 and PM3016_RS22395 | -
6-methyl-3-oxo-heptanoyl-ACP:NADP+ oxidoreductase | NADPH + H+ + 6-methyl-3-oxo-heptanoyl-ACP ⇌ NADP + 6-methyl-3-hydroxy-heptanoyl-ACP | cytosol | 1.1.1.0 | PM3016_RS10195 and PM3016_RS28665 and PM3016_RS08555 and PM3016_RS06650 and PM3016_RS16735 and PM3016_RS00665 and PM3016_RS07325 and PM3016_RS16460 and PM3016_RS13105 and PM3016_RS05625 and PM3016_RS19005 and PM3016_RS05835 and PM3016_RS18080 and PM3016_RS36280 and PM3016_RS34360 and PM3016_RS16575 and PM3016_RS19270 and PM3016_RS08595 and PM3016_RS07305 and PM3016_RS25465 and PM3016_RS24935 and PM3016_RS23030 and PM3016_RS31450 and PM3016_RS13365 and PM3016_RS20620 and PM3016_RS20045 | -
12-methyl-trans-tridec-2-enoyl-ACP:NAD+ oxidoreductase (A-specific) | NADH + H+ + 12-methyl-trans-tridec-2-enoyl-ACP → NAD + 12-methyl-tridecanoyl-ACP | cytosol | 1.3.1.0 | PM3016_RS02575 | -
12-methyl-tridecanoyl-ACP:malonyl-[acyl-carrier-protein] C-acyltransferase (decarboxylating) | Malonyl-acyl-carrierprotein- + 12-methyl-tridecanoyl-ACP → CO2 + ACP + 14-methyl-3-oxo-pentadecanoyl-ACP | cytosol | 2.3.1.0 | PM3016_RS25455 and PM3016_RS19260 and PM3016_RS29875 and PM3016_RS25475 and PM3016_RS22395 | -
14-methyl-3-oxo-pentadecanoyl-ACP:NADP+ oxidoreductase | NADPH + H+ + 14-methyl-3-oxo-pentadecanoyl-ACP ⇌ NADP + 14-methyl-3-hydroxy-pentadecanoyl-ACP | cytosol | 1.1.1.0 | PM3016_RS10195 and PM3016_RS20620 and PM3016_RS28665 and PM3016_RS08555 and PM3016_RS06650 and PM3016_RS16735 and PM3016_RS00665 and PM3016_RS07325 and PM3016_RS16460 and PM3016_RS13105 and PM3016_RS05625 and PM3016_RS19005 and PM3016_RS05835 and PM3016_RS36280 and PM3016_RS34360 and PM3016_RS16575 and PM3016_RS19270 and PM3016_RS08595 and PM3016_RS07305 and PM3016_RS25465 and PM3016_RS24935 and PM3016_RS13365 and PM3016_RS23030 and PM3016_RS31450 and PM3016_RS18080 and PM3016_RS20045 | -
Glycerone phosphate phosphohydrolase (alkaline optimum) | H2O + Glycerone-phosphate → Phosphate + Glycerone | cytosol | 3.1.3.1, 3.1.3.2 | PM3016_RS19625 and PM3016_RS10840 and PM3016_RS19865 and PM3016_RS23795 and PM3016_RS23785 and PM3016_RS20750 and PM3016_RS23800 and PM3016_RS23790 and PM3016_RS24595 and PM3016_RS16590 and PM3016_RS09445 and PM3016_RS19960 | -
glycerol-3-phosphate: acyl-coa acyltransferase (16:0) | H+ + Glycerol-3-phosphate + Palmitoyl-CoA → CoA + 1-hexadecanoyl-sn-glycerol 3-phosphate | cytosol | 2.3.1.15 | PM3016_RS25480 and PM3016_RS14955 | -
palmitoyl-1-acylglycerol-3-phosphate O-acyltransferase | Palmitoyl-CoA + 1-hexadecanoyl-sn-glycerol 3-phosphate → CoA + 1,2-dihexadecanoyl-sn-glycerol 3-phosphate | cytosol | 2.3.1.51 | PM3016_RS14920 | -
4a-hydroxytetrahydrobiopterin hydro-lyase | 4a-Hydroxytetrahydrobiopterin ⇌ H2O + Dihydrobiopterin | cytosol | 4.2.1.96 | PM3016_RS35335 | -
FACOAL170(ISO) | ATP + CoA + fa11 → PPi + AMP + fa11coa | cytosol | 6.2.1.3 | PM3016_RS22000 and PM3016_RS22260 and PM3016_RS21995 and PM3016_RS19780 and PM3016_RS21000 and PM3016_RS22510 and PM3016_RS19315 and PM3016_RS22255 and PM3016_RS03490 and PM3016_RS27765 and PM3016_RS21010 and PM3016_RS28980 and PM3016_RS19345 and PM3016_RS13150 and PM3016_RS16155 and PM3016_RS02375 and PM3016_RS19760 and PM3016_RS22485 | -
isohexadecanoyl-UDP-glucosyltransferase (monoglucosyl) | UDP-glucose + 1,2-Diisohexadecanoyl-sn-glycerol ⇌ UDP + Monoglucosyl-1,2 diisohexadecanoylglycerol | cytosol | - | PM3016_RS01680 and PM3016_RS03410 | -
isohexadecanoyl-UDP-glucosyltransferase (diglucosyl) | UDP-glucose + Monoglucosyl-1,2 diisohexadecanoylglycerol ⇌ UDP + Diglucosyl-1,2 diisohexadecanoylglycerol | cytosol | - | PM3016_RS01680 and PM3016_RS03410 | -
palmitoyl-UDP-glucosyltransferase (monoglucosyl) | UDP-glucose + 1,2-Diacyl-sn-glycerol dihexadecanoyl ⇌ UDP + Monoglucosyl-1,2 dipalmitoylglycerol | cytosol | - | PM3016_RS01680 and PM3016_RS03410 | -
palmitoyl-UDP-glucosyltransferase (diglucosyl) | UDP-glucose + Monoglucosyl-1,2 dipalmitoylglycerol ⇌ UDP + Diglucosyl-1,2 dipalmitoylglycerol | cytosol | - | PM3016_RS01680 and PM3016_RS03410 | -
FACOAL150(ISO) | ATP + CoA + fa3 → PPi + AMP + fa3coa | cytosol | 6.2.1.3 | PM3016_RS22000 and PM3016_RS22260 and PM3016_RS21995 and PM3016_RS19780 and PM3016_RS21000 and PM3016_RS22510 and PM3016_RS19315 and PM3016_RS03490 and PM3016_RS22255 and PM3016_RS27765 and PM3016_RS21010 and PM3016_RS28980 and PM3016_RS19345 and PM3016_RS13150 and PM3016_RS16155 and PM3016_RS02375 and PM3016_RS19760 and PM3016_RS22485 | -
Dihydrolipoamide:NAD+ oxidoreductase | NAD + Dihydrolipoamide ⇌ NADH + H+ + Lipoamide | cytosol | 1.8.1.4 | PM3016_RS29040 | -
isohexadecanoyl-lipoteichoic acid synthesis (n=24), linked, N-acetylglucosamine substituted | 24 UDP-N-acetylglucosamine + Isohexadecanoyllipoteichoic acid (n=24), linked, unsubstituted ⇌ 24 UDP + Isohexadecanoyllipoteichoic acid (n=24), linked, N-acetyl-D-glucosamine | cytosol | 2.7.8.- | PM3016_RS00400 and PM3016_RS14100 | -
6-phospho-beta-D-glucosyl-(1->4)-D-glucose 6-phosphoglucohydrolase | H2O + cellobiose 6-phoshate → D-Glucose + D-glucose-6-phosphate | cytosol | 3.2.1.86 | PM3016_RS13905 | -
8-methyl-trans-non-2-enoyl-ACP:NAD+ oxidoreductase (A-specific) | NADH + H+ + 8-methyl-trans-non-2-enoyl-ACP → NAD + 8-methyl-nonanoyl-ACP | cytosol | 1.3.1.0 | PM3016_RS02575 | -
8-methyl-nonanoyl-ACP:malonyl-[acyl-carrier-protein] C-acyltransferase (decarboxylating) | Malonyl-acyl-carrierprotein- + 8-methyl-nonanoyl-ACP → CO2 + ACP + 10-methyl-3-oxo-undecanoyl-ACP | cytosol | 2.3.1.0 | PM3016_RS25455 and PM3016_RS19260 and PM3016_RS29875 and PM3016_RS25475 and PM3016_RS22395 | -
10-methyl-3-oxo-undecanoyl-ACP:NADP+ oxidoreductase | NADPH + H+ + 10-methyl-3-oxo-undecanoyl-ACP ⇌ NADP + 10-methyl-3-hydroxy-undecanoyl-ACP | cytosol | 1.1.1.0 | PM3016_RS20620 and PM3016_RS10195 and PM3016_RS28665 and PM3016_RS08555 and PM3016_RS06650 and PM3016_RS16735 and PM3016_RS00665 and PM3016_RS07325 and PM3016_RS13105 and PM3016_RS16460 and PM3016_RS05625 and PM3016_RS19005 and PM3016_RS05835 and PM3016_RS36280 and PM3016_RS34360 and PM3016_RS08595 and PM3016_RS19270 and PM3016_RS16575 and PM3016_RS07305 and PM3016_RS25465 and PM3016_RS24935 and PM3016_RS23030 and PM3016_RS13365 and PM3016_RS31450 and PM3016_RS18080 and PM3016_RS20045 | -
1,4-alpha-glucan-branching enzyme | Phosphate + Glycogen ⇌ Glucose-1-phosphate + glycogen(n-1) | cytosol | - | PM3016_RS05365 | -
acyl-CoA dehydrogenase (dodecanoyl-CoA) | NADH + H+ + (2E)-Dodecenoyl-CoA → NAD + Lauroyl-CoA | cytosol | - | PM3016_RS18620 | -
rxn04133 | H2O + 5-Hydroxyisourate → CO2 + H+ + Allantoin | cytosol | - | - | -
Allantoin amidohydrolase | H2O + Allantoin ⇌ Allantoate | cytosol | 3.5.2.5 | PM3016_RS17120 | -
isopentadecanoyl-UDP-glucosyltransferase (monoglucosyl) | UDP-glucose + 1,2-Diisopentadecanoyl-sn-glycerol ⇌ UDP + Monoglucosyl-1,2 diisopentadecanoylglycerol | cytosol | - | PM3016_RS01680 and PM3016_RS03410 | -
isopentadecanoyl-UDP-glucosyltransferase (diglucosyl) | UDP-glucose + Monoglucosyl-1,2 diisopentadecanoylglycerol ⇌ UDP + Diglucosyl-1,2 diisopentadecanoylglycerol | cytosol | - | PM3016_RS01680 and PM3016_RS03410 | -
Nomega,Nomega'-dimethyl-L-arginine dimethylamidohydrolase | H2O + NG,NG-Dimethyl-L-arginine → Citrulline + (CH3)2NH | cytosol | 3.5.3.18 | PM3016_RS34280 | -
Acetamide amidohydrolase | H2O + Acetamide → NH3 + Acetate | cytosol | 3.5.1.4 | PM3016_RS26375 | -
myristoyl-UDP-glucosyltransferase (monoglucosyl) | UDP-glucose + 1,2-Diacyl-sn-glycerol ditetradecanoyl ⇌ UDP + Monoglucosyl-1,2 dimyristoylglycerol | cytosol | - | PM3016_RS01680 and PM3016_RS03410 | -
myristoyl-UDP-glucosyltransferase (diglucosyl) | UDP-glucose + Monoglucosyl-1,2 dimyristoylglycerol ⇌ UDP + Diglucosyl-1,2 dimyristoylglycerol | cytosol | - | PM3016_RS01680 and PM3016_RS03410 | -
hydrogen peroxide reductase (thioredoxin) | H2O2 + trdrd → 2 H2O + trdox | cytosol | 1.11.1.- | PM3016_RS33585 and PM3016_RS05920 and PM3016_RS09785 and PM3016_RS23245 | -
myristoyl-lipoteichoic acid synthesis (n=24), linked, N-acetylglucosamine substituted | 24 UDP-N-acetylglucosamine + Myristoyllipoteichoic acid (n=24), linked, unsubstituted ⇌ 24 UDP + Myristoyllipoteichoic acid (n=24), linked, N-acetyl-D-glucosamine | cytosol | 2.7.8.- | PM3016_RS00400 and PM3016_RS14100 | -
Cystathionine L-homocysteine-lyase (deaminating) | H2O + Cystathionine → NH3 + Pyruvate + Homocysteine | cytosol | 4.4.1.8 | PM3016_RS23665 and PM3016_RS28350 | -
trans-Octodec-2-enoyl-ACP:NAD+ oxidoreductase (A-specific) | NADH + H+ + trans-Octodec-2-enoyl-ACP → NAD + Octodecanoyl-ACP | cytosol | 1.3.1.0 | PM3016_RS02575 | -
2-Methylpropanoyl-CoA:oxygen 2,3-oxidoreductase | O2 + 2 Isobutyryl-CoA → 2 H2O + 2 Methacrylyl-CoA | cytosol | 1.3.99.2 | PM3016_RS28485 and PM3016_RS21475 and PM3016_RS27770 | -
isotetradecanoyl-lipoteichoic acid synthesis (n=24), linked, N-acetylglucosamine substituted | 24 UDP-N-acetylglucosamine + Isotetradecanoyllipoteichoic acid (n=24), linked, unsubstituted ⇌ 24 UDP + Isotetradecanoyllipoteichoic acid (n=24), linked, N-acetyl-D-glucosamine | cytosol | 2.7.8.- | PM3016_RS00400 and PM3016_RS14100 | -
2-octaprenylphenol hydroxylase | O2 + 2 2-Octaprenylphenol → 2 2-Octaprenyl-6-hydroxyphenol | cytosol | - | - | -
CDP-glycerol:poly(glycerophosphate) glycerophosphotransferase | 45 CDPglycerol + N-Acetyl-beta-D-mannosaminyl-1,4-N-acetyl-D- glucosaminyldiphosphoundecaprenol → 45 CMP + 45 H+ + Prenol-45n teichoic acid | cytosol | 2.7.8.12 | - | -
Poly(glycerol-phosphate) alpha-glucosyltransferase | 45 UDP-glucose + Prenol-45n teichoic acid → 45 UDP + Prenol-45n teichoic acid-glucose substituted | cytosol | 2.4.1.52 | - | -
D-alanine-poly(phosphoribitol) ligase | 45 ATP + 45 D-Alanine + Prenol-45n teichoic acid → 45 PPi + 45 AMP + 90 H+ + Prenol-45n teichoic acid-alanine substituted | cytosol | 6.1.1.13 | - | -
menaquinone biosynthesis protein-related | 2-Oxoglutarate + H+ + Isochorismate → CO2 + Pyruvate + SHCHC | cytosol | 2.5.1.64, 4.1.1.71, 4.1.3.- | - | -
TECA4S | H2O + 30 UDP-glucose + 30 UDP-N-acetyl-D-galactosamine → 30 UDP + 30 H+ + 30 UMP + tcam | cytosol | - | - | -
rxn12008 | Isopentenyldiphosphate + all-trans-Heptaprenyl diphosphate → PPi + H+ + Farnesylfarnesylgeraniol | cytosol | 2.5.1.- | - | -